Chlorocyclohexane and chlorobenzene degradation in Bacteroides plebeius (metagenomic species pangenome msp_0016)
Subsystem of Gut microbiome atlas model msp_0016, a genome-scale metabolic model of Bacteroides plebeius (metagenomic species pangenome msp_0016). It holds 6 reactions.
The model file names no subsystems; reactions are grouped by the subsystem or pathway that their identifiers have in BiGG, VMH, KEGG or MetaCyc, so a group may be only a fragment of its pathway.

1. Chloroacetic acid halidohydrolase, EC 3.8.1.2, 3.8.1.3
   H2O + Chloroacetic acid <=> H+ + Cl- + Glycolate  (cytosol)

2. 1,3,4,6-Tetrachloro-1,4-cyclohexadiene chlorohydrolase, EC 3.8.1.5
   H2O + 1,3,4,6-Tetrachloro-1,4-cyclohexadiene <=> H+ + Cl- + 2,4,5-Trichloro-2,5-cyclohexadiene-1-ol  (cytosol)

3. rxn03671, EC 3.8.1.5
   H2O + 2,4,5-Trichloro-2,5-cyclohexadiene-1-ol <=> H+ + Cl- + 2,5-Dichloro-2,5-cyclohexadiene-1,4-diol  (cytosol)

4. beta-hexachlorocyclohexane halidohydrolase, EC 3.8.1.5
   H2O + beta-BHC <=> H+ + Cl- + beta-2,3,4,5,6-Pentachlorocyclohexanol  (cytosol)

5. beta-2,3,4,5,6-Pentachlorocyclohexanol halidohydrolase, EC 3.8.1.5
   H2O + beta-2,3,4,5,6-Pentachlorocyclohexanol <=> H+ + Cl- + beta-2,3,5,6-Tetrachloro-1,4-cyclohexanediol  (cytosol)

6. 2,5-dichloro-2,5-cyclohexadiene-1,4-diol:NAD+ oxidoreductase, EC 1.3.1.-
   NAD + 2,5-Dichloro-2,5-cyclohexadiene-1,4-diol => NADH + H+ + 2,5-Dichlorohydroquinone  (cytosol)